EMBL GEMs Wolbachia endosymbiont of Trichogramma pretiosum wTpre: Fatty Acid Metabolism
Organism: Wolbachia endosymbiont of Trichogramma pretiosum wTpre
5 reactions.
The model file names no subsystems; reactions are grouped by the subsystem or pathway that their identifiers have in BiGG, VMH, KEGG or MetaCyc, so a group may be only a fragment of its pathway.

1. Fatty acid oxidation (tetradecanoate) (FAO1)
   ATP + 7 CoA + 6 FAD + 6 H2O + 6 NAD+ + Tetradecanoate (n-C14:0) → 7 Acetyl-CoA + AMP + 6 FADH2 + 6 H+ + 6 NADH + Diphosphate  (cytosol)

2. FAO10
   ATP + 9 CoA + 7 FAD + 8 H2O + 8 NAD+ + Octadecenoate (n-C18:1) → 9 Acetyl-CoA + AMP + 7 FADH2 + 8 H+ + 8 NADH + Diphosphate  (cytosol)

3. FAO11
   ATP + 8 CoA + 6 FAD + 7 H2O + Hexadecenoate (n-C16:1) + 7 NAD+ → 8 Acetyl-CoA + AMP + 6 FADH2 + 7 H+ + 7 NADH + Diphosphate  (cytosol)

4. Fatty acid oxidation (n-C16:0) (FAO2)
   ATP + 8 CoA + 7 FAD + 7 H2O + Hexadecanoate (n-C16:0) + 7 NAD+ → 8 Acetyl-CoA + AMP + 7 FADH2 + 7 H+ + 7 NADH + Diphosphate  (cytosol)

5. Fatty acid oxidation (octadecanoate) (FAO3)
   ATP + 9 CoA + 8 FAD + 8 H2O + 8 NAD+ + Octadecanoate (n-C18:0) → 9 Acetyl-CoA + AMP + 8 FADH2 + 8 H+ + 8 NADH + Diphosphate  (cytosol)